One subsystem of KBase model GCF_000091565.1, a genome-scale metabolic model of Erwinia amylovora CFBP1430: 4 reactions and 6 genes.
The model file names no subsystems; reactions are grouped by the subsystem or pathway that their identifiers have in BiGG, VMH, KEGG or MetaCyc, so a group may be only a fragment of its pathway.

1. (S)-3-Hydroxybutanoyl-CoA:NAD+ oxidoreductase, EC 1.1.1.211, 1.1.1.35
   NAD + (S)-3-Hydroxybutyryl-CoA <-> NADH + H+ + Acetoacetyl-CoA  (cytosol)
   Genes: EAMY_RS28565 and EAMY_RS18395

2. Acetyl-CoA:acetyl-CoA C-acetyltransferase, EC 2.3.1.9
   2 Acetyl-CoA <-> CoA + Acetoacetyl-CoA  (cytosol)
   Genes: (EAMY_RS28570 and EAMY_RS30415 and EAMY_RS18390) or (EAMY_RS28570 and EAMY_RS30415 and EAMY_RS18390)

3. (S)-3-Hydroxybutanoyl-CoA 3-epimerase, EC 5.1.2.3
   (S)-3-Hydroxybutyryl-CoA <-> (R)-3-Hydroxybutanoyl-CoA  (cytosol)
   Genes: EAMY_RS28565 and EAMY_RS18395

4. (S)-3-Hydroxybutanoyl-CoA hydro-lyase, EC 4.2.1.-, 4.2.1.17, 4.2.1.55
   (S)-3-Hydroxybutyryl-CoA <-> H2O + Crotonyl-CoA  (cytosol)
   Genes: EAMY_RS30410 and EAMY_RS18395 and EAMY_RS28565

Subsystem: Fatty Acid Degradation